Cardiolipin Biosynthesis CL(14:0/a-17:0/20:0/20:0) (PW204453)

Organism: Homo sapiens
Category: Metabolic

Description
Cardiolipin (CL) is an important component of the inner mitochondrial membrane where it constitutes about 20% of the total lipid composition. It is essential for the optimal function of numerous enzymes that are involved in mitochondrial energy metabolism (Wikipedia). Cardiolipin biosynthesis occurs mainly in the mitochondria, but there also exists an alternative synthesis route for CDP-diacylglycerol that takes place in the endoplasmic reticulum. This second route may supplement this pathway. All membrane-localized enzymes are coloured dark green in the image. First, dihydroxyacetone phosphate (or glycerone phosphate) from glycolysis is used by the cytosolic enzyme glycerol-3-phosphate dehydrogenase [NAD(+)] to synthesize sn-glycerol 3-phosphate. Second, the mitochondrial outer membrane enzyme glycerol-3-phosphate acyltransferase esterifies an acyl-group to the sn-1 position of sn-glycerol 3-phosphate to form 1-acyl-sn-glycerol 3-phosphate (lysophosphatidic acid or LPA). Third, the enzyme 1-acyl-sn-glycerol-3-phosphate acyltransferase converts LPA into phosphatidic acid (PA or 1,2-diacyl-sn-glycerol 3-phosphate) by esterifying an acyl-group to the sn-2 position of the glycerol backbone. PA is then transferred to the inner mitochondrial membrane to continue cardiolipin synthesis. Fourth, magnesium-dependent phosphatidate cytidylyltransferase catalyzes the conversion of PA into CDP-diacylglycerol. Fifth, CDP-diacylglycerol--glycerol-3-phosphate 3-phosphatidyltransferase synthesizes phosphatidylglycerophosphate (PGP). Sixth, phosphatidylglycerophosphatase and protein-tyrosine phosphatase dephosphorylates PGP to form phosphatidylglycerol (PG). Last, cardiolipin synthase catalyzes the synthesis of cardiolipin by transferring a phosphatidyl group from a second CDP-diacylglycerol to PG. It requires a divalent metal cation cofactor.

Proteins
Glycerol-3-phosphate dehydrogenase [NAD(+)], cytoplasmic (GPD1, P21695); 1-Acyl-sn-glycerol-3-phosphate acyltransferase epsilon (AGPAT5, Q9NUQ2); Phosphatidate cytidylyltransferase 2 (CDS2, O95674); CDP-diacylglycerol--glycerol-3-phosphate 3-phosphatidyltransferase, mitochondrial (PGS1, Q32NB8); Phosphatidylglycerophosphatase and protein-tyrosine phosphatase 1 (PTPMT1, Q8WUK0); Cardiolipin synthase (CRLS1, Q9UJA2); Glycerol-3-phosphate acyltransferase

Genes in the diagram
GPAM

Metabolites
Anteisoheptadecanoyl-CoA; CDP-DG(20:0/20:0); Coenzyme A; Cytidine monophosphate; Cytidine triphosphate; Dihydroxyacetone phosphate; Glycerol 3-phosphate; Hydrogen Ion; LysoPA(14:0/0:0); NAD; NADH; PG(16:0/16:0); Phosphate; Pyrophosphate; Tetradecanoyl-CoA ; Water

Reactions among these elements
1. Dihydroxyacetone phosphate + NADH => Glycerol 3-phosphate + NAD; enzyme: Glycerol-3-phosphate dehydrogenase [NAD(+)], cytoplasmic (GPD1)
2. Tetradecanoyl-CoA  + Glycerol 3-phosphate => Coenzyme A + LysoPA(14:0/0:0); enzyme: Glycerol-3-phosphate acyltransferase (GPAM), glycerol-3-phosphate acyltransferase

References
PMID 16678169, PMID 21173190, PMID 22409430, PMID 18238778